Pathway: Cell cycle - Caulobacter - Magnetospirillum gryphiswaldense MSR-1 v2
KEGG pathway mgy04112
Organism: Magnetospirillum gryphiswaldense MSR-1 v2 (Prokaryotes > Bacteria > Alphaproteobacteria > Magnetospirillum)
The steps and any description are KEGG's general ones. This genome's genes are matched to them by orthology.
Only part of this genome's gene assignments is listed here.
Class: Cellular Processes > Cell growth and death

Cell cycle progression of Caulobacter crescentus is implemented by an elaborate transcriptional regulatory network. During the life cycle, Caulobacter divides asymmetrically producing two distinct cell types with specialized development programs. The sessile stalked cell immediately initiates a new round of division cycle, whereas the motile swarmer cell remains in the G1 phase for a defined interval before differentiating into the stalked cell and entering into the S phase. The division process is centered around three master regulator proteins, DnaA, GcrA, and CtrA. DnaA and GcrA together drive the synthesis of proteins needed to complete DNA replication. CtrA controls the transcription of a diverse group of genes, which are required for essential morphological, metabolic, and cell cycle events.

## Interactions and regulation (reference wiring, genes placed by orthology)
Key: -> activation, -| inhibition, => induced expression, =| repressed expression, --- binding, -+- dissociation, ..> indirect effect, -/- lost interaction, ... state change.
dnaA => dnaB
the complex of clpP + clpX -| ctrA
ctrA => divK; ftsQ; ftsZ/ftsZ-like; ftsA; ftsW; murG; MGMSRv2__1612 [flp]

## Genes
lon (MGMSRv2__1329): ATP-dependent Lon protease [K01338; EC 3.4.21.53]
clpP (MGMSRv2__1331): ATP-dependent Clp protease, protease subunit [K01358; EC 3.4.21.92]
dnaA (MGMSRv2__0001): chromosomal replication initiator protein [K02313]
dnaB (MGMSRv2__1493): replicative DNA helicase [K02314; EC 5.6.2.3]
murG (MGMSRv2__2497): UDP-N-acetylglucosamine--N-acetylmuramyl-(pentapeptide) pyrophosphoryl-undecaprenol N-acetylglucosamine transferase [K02563; EC 2.4.1.227]
MGMSRv2__1612: Flp/Fap pilin component [K02651]
ftsZ-like (MGMSRv2__2324): cell division protein FtsZ [K03531]
ftsZ (MGMSRv2__2503): cell division protein FtsZ [K03531]
clpX (MGMSRv2__1330): ATP-dependent Clp protease ATP-binding subunit ClpX [K03544]
ftsW (MGMSRv2__2496): peptidoglycan glycosyltransferase [K03588; EC 2.4.99.28]
ftsQ (MGMSRv2__2501): cell division protein FtsQ [K03589]
ftsA (MGMSRv2__2502): cell division protein FtsA [K03590]
divK (MGMSRv2__0280): Two-component response regulator [K11443]
ctrA (MGMSRv2__4084): two-component system, cell cycle response regulator CtrA [K13584]
